Cardiolipin Biosynthesis CL(10:0/12:0/i-16:0/23:0) (SMP0598704)

Organism: Rattus norvegicus
Category: Metabolite Pathway / Metabolic
Propagated by homology from SMP0176870

Summary
Cardiolipin (CL) is an important component of the inner mitochondrial membrane where it constitutes about 20% of the total lipid composition. It is essential for the optimal function of numerous enzymes that are involved in mitochondrial energy metabolism (Wikipedia). Cardiolipin biosynthesis occurs mainly in the mitochondria, but there also exists an alternative synthesis route for CDP-diacylglycerol that takes place in the endoplasmic reticulum. This second route may supplement this pathway. All membrane-localized enzymes are coloured dark green in the image. First, dihydroxyacetone phosphate (or glycerone phosphate) from glycolysis is used by the cytosolic enzyme glycerol-3-phosphate dehydrogenase [NAD(+)] to synthesize sn-glycerol 3-phosphate. Second, the mitochondrial outer membrane enzyme glycerol-3-phosphate acyltransferase esterifies an acyl-group to the sn-1 position of sn-glycerol 3-phosphate to form 1-acyl-sn-glycerol 3-phosphate (lysophosphatidic acid or LPA). Third, the enzyme 1-acyl-sn-glycerol-3-phosphate acyltransferase converts LPA into phosphatidic acid (PA or 1,2-diacyl-sn-glycerol 3-phosphate) by esterifying an acyl-group to the sn-2 position of the glycerol backbone. PA is then transferred to the inner mitochondrial membrane to continue cardiolipin synthesis. Fourth, magnesium-dependent phosphatidate cytidylyltransferase catalyzes the conversion of PA into CDP-diacylglycerol. Fifth, CDP-diacylglycerol--glycerol-3-phosphate 3-phosphatidyltransferase synthesizes phosphatidylglycerophosphate (PGP). Sixth, phosphatidylglycerophosphatase and protein-tyrosine phosphatase dephosphorylates PGP to form phosphatidylglycerol (PG). Last, cardiolipin synthase catalyzes the synthesis of cardiolipin by transferring a phosphatidyl group from a second CDP-diacylglycerol to PG. It requires a divalent metal cation cofactor.

References
PMID 15057822, PMID 22673903, PMID 15489334, PMID 15632090